904144.3 (emmamglass/bacterialvaginosis_interactions): Thiamine metabolism
Organism: Gardnerella greenwoodii 101
7 reactions and 5 genes.
The model file names no subsystems; reactions are grouped by the subsystem or pathway that their identifiers have in BiGG, VMH, KEGG or MetaCyc, so a group may be only a fragment of its pathway.
The model names genes by KEGG entries, such as gva:HMPREF0424_1286. These are probably homologs, not this organism's own genes.

1. glycine oxidase (rxn07295_c), EC 1.4.3.19
   Glycine → Iminoglycine + 2 H+  (cytosol)
   Genes: gva:HMPREF0424_1286

2. Hydroxymethylpyrimidine Kinase (Phosphorylating) (rxn28046_c), EC 2.7.1.49
   Toxopyrimidine + ATP ⇌ ADP + H+ + 4-Amino-5-phosphomethyl-2-methylpyrimidine  (cytosol)
   Genes: gva:HMPREF0424_1159

3. Hydroxymethylpyrimidine Phosphokinase (rxn28109_c), EC 2.7.4.7
   4-Amino-5-phosphomethyl-2-methylpyrimidine + ATP ⇌ 4-Amino-2-methyl-5-diphosphomethylpyrimidine + ADP  (cytosol)
   Genes: gva:HMPREF0424_1159

4. Hydroxyethylthiazole Kinase (rxn31983_c), EC 2.7.1.50
   4-Methyl-5--2-hydroxyethyl-thiazole + ATP ⇌ 4-Methyl-5--2-phosphoethyl-thiazole + ADP + H+  (cytosol)
   Genes: gva:HMPREF0424_1158

5. Rxnqt-4191.D (rxn33098_c), EC 3.1.3.-, 3.1.3.100, 3.1.3.2
   Thiamine phosphate + H2O → Thiamin + Phosphate + H+  (cytosol)
   Genes: psuu:Psuf_007680

6. Thiamine Pyrophosphokinase (rxn32226_c), EC 2.7.6.2
   ATP + Thiamin ⇌ AMP + TPP + H+  (cytosol)
   Genes: gva:HMPREF0424_0473

7. Thiamin Diphosphate Phosphohydrolase (rxn31790_c), EC 3.6.1.15
   TPP + H2O ⇌ Phosphate + H+ + Thiamine phosphate  (cytosol)
   Genes: psuu:Psuf_007680